One subsystem of Path2Models BMID000000141142, a genome-scale metabolic model of Corallococcus coralloides (strain ATCC 25202 / DSM 2259 / NBRC 100086 / M2): 2 reactions and 2 genes.
The model assigns no subsystems; reactions are grouped by the KEGG pathway of their KEGG reaction, so a group may be only a fragment of its pathway. Arrows are two-way because the pipeline did not curate directions.

1. retinol:NAD+ oxidoreductase, EC 1.1.1.1, 1.1.1.105
   H(+) + NADH(2-) + retinal ⇌ all-trans-retinol + NAD(+)  (intracellular)
   Genes: COCOR_00427 or COCOR_03877

2. retinol: NADP+ oxidoreductase, EC 1.1.1.-, 1.1.1.105, 1.1.1.300
   H(+) + retinal + NADPH ⇌ all-trans-retinol + NADP(+)  (intracellular)
   Genes: COCOR_00427 or COCOR_03877

Genes: COCOR_00427, COCOR_03877

Subsystem: Retinol metabolism